Cardiolipin Biosynthesis CL(16:0/18:1(9Z)/18:2(9Z,12Z)/22:0) (SMP0081036, PW082052)

Organism: Arabidopsis thaliana
Category: Metabolite Pathway / Metabolic

Summary:
Cardiolipin (CL) is an important component of the inner mitochondrial membrane, and it is essential for the optimal function of numerous enzymes that are involved in mitochondrial energy metabolism (Wikipedia). Cardiolipin biosynthesis occurs mainly in the mitochondria. All membrane-localized enzymes are coloured dark green in the image. First, dihydroxyacetone phosphate (or glycerone phosphate) from glycolysis is used by the chloroplastic enzyme glycerol-3-phosphate dehydrogenase [NAD(+)] to synthesize sn-glycerol 3-phosphate. Second, the mitochondrial enzyme glycerol-3-phosphate acyltransferase esterifies an acyl-group to the sn-1 position of sn-glycerol 3-phosphate to form 1-acyl-sn-glycerol 3-phosphate (lysophosphatidic acid or LPA). Third, the enzyme 1-acyl-sn-glycerol-3-phosphate acyltransferase converts LPA into phosphatidic acid (PA or 1,2-diacyl-sn-glycerol 3-phosphate) by esterifying an acyl-group to the sn-2 position of the glycerol backbone. PA is then transferred to the inner mitochondrial membrane to continue cardiolipin synthesis. Fourth, magnesium-dependent phosphatidate cytidylyltransferase catalyzes the conversion of PA into CDP-diacylglycerol. Fifth, CDP-diacylglycerol--glycerol-3-phosphate 3-phosphatidyltransferase synthesizes phosphatidylglycerophosphate (PGP). Sixth, phosphatidylglycerophosphatase and protein-tyrosine phosphatase dephosphorylates PGP to form phosphatidylglycerol (PG). Last, cardiolipin synthase catalyzes the synthesis of cardiolipin by transferring a phosphatidyl group from a second CDP-diacylglycerol to PG. It requires a divalent metal cation cofactor.

Reactions:
1. NADH + Dihydroxyacetone phosphate + Hydrogen Ion => NAD + Glycerol 3-phosphate; catalysed by Glycerol-3-phosphate dehydrogenase [NAD(+)], chloroplastic (DHAPRD)
2. Palmityl-CoA + Glycerol 3-phosphate => Coenzyme A + LPA(16:0/0:0); catalysed by glycerol-3-phosphate acyltransferase 1 (GPAT1)
3. Oleoyl-CoA + LPA(16:0/0:0) => Coenzyme A + PA(16:0/18:1(9Z)); catalysed by 1-acyl-sn-glycerol-3-phosphate acyltransferase 3 (LPAT3)
4. Transport: PA(16:0/18:1(9Z)) [Mitochondrial Outer Membrane] => PA(16:0/18:1(9Z)) [Mitochondrial Inner Membrane]
5. PA(16:0/18:1(9Z)) + Cytidine triphosphate => CDP-DG(16:0/18:1(9Z)) + Pyrophosphate; catalysed by Phosphatidate cytidylyltransferase 1 (CDS1); EC 2.7.7.41
6. CDP-DG(16:0/18:1(9Z)) + Glycerol 3-phosphate => Cytidine monophosphate + PGP(16:0/18:1(9Z)); catalysed by CDP-diacylglycerol--glycerol-3-phosphate 3-phosphatidyltransferase 1, chloroplastic (PGP1); EC 2.7.8.5
7. Water + PGP(16:0/18:1(9Z)) => PG(16:0/18:1(9Z)) + Phosphate; catalysed by Putative dual specificity protein phosphatase DSP8 (AT2G35680)
8. CDP-DG(18:2(9Z,12Z)/22:0) + PG(16:0/18:1(9Z)) => CL(16:0/18:1(9Z)/18:2(9Z,12Z)/22:0) + Cytidine monophosphate; catalysed by Cardiolipin synthase (CMP-forming), mitochondrial (CLS)

Linked pathways:
Glycolysis via Dihydroxyacetone phosphate

Proteins:
Cardiolipin synthase (CMP-forming), mitochondrial (CLS, Q93YW7); Phosphatidate cytidylyltransferase 1 (CDS1, O04928); 1-acyl-sn-glycerol-3-phosphate acyltransferase 3 (LPAT3, Q9SYC8); Putative dual specificity protein phosphatase DSP8 (AT2G35680, Q9ZQP1); glycerol-3-phosphate acyltransferase 1 (GPAT1, Q9SHJ5); CDP-diacylglycerol--glycerol-3-phosphate 3-phosphatidyltransferase 1, chloroplastic (PGP1, O80952); Glycerol-3-phosphate dehydrogenase [NAD(+)] 1, chloroplastic (DHAPRD, Q9SCX9)

Metabolites:
CDP-DG(16:0/18:1(9Z)); CDP-DG(18:2(9Z,12Z)/22:0); CL(16:0/18:1(9Z)/18:2(9Z,12Z)/22:0); Coenzyme A; Cytidine monophosphate; Cytidine triphosphate; Dihydroxyacetone phosphate; Glycerol 3-phosphate; Hydrogen Ion; LPA(16:0/0:0); NAD; NADH; Oleoyl-CoA; PA(16:0/18:1(9Z)); PG(16:0/18:1(9Z)); PGP(16:0/18:1(9Z)); Palmityl-CoA; Phosphate; Pyrophosphate; Water

References:
PMID 22409430, PMID 22303259, PMID 9628582, PMID 27862469, PMID 14593172, PMID 12897259, PMID 11130712, PMID 14993207, PMID 9085581, PMID 12068104, PMID 10617197